Tryptophan metabolism in Saccharomyces cerevisiae S288C
Subsystem of The Consensus Genome-Scale Metabolic Model of Yeast (hongzhonglu/digital_cell_course), a genome-scale metabolic model of Saccharomyces cerevisiae S288C. It holds 12 reactions and 10 genes.

1. indole-3-pyruvate decarboxylase, EC 4.1.1.-, 4.1.1.1, 4.1.1.43, 4.1.1.74
   H+ + indole-3-pyruvate → CO2 + indol-3-ylacetaldehyde  (cytoplasm)
   Genes: PDC6 or PDC1 or PDC5
   Evidence: PMID 12902239
   KEGG R01974; MetaNetX MNXR100837

2. aldehyde dehydrogenase (indole-3-acetaldehyde, NADP), EC 1.2.1.4
   H2O + indol-3-ylacetaldehyde + NADP(+) → 2 H+ + indole-3-acetate + NADPH  (cytoplasm)
   Genes: ALD6
   MetaNetX MNXR95746

3. L-tryptophan:oxygen 2,3-oxidoreductase (decyclizing), EC 1.13.11.52
   L-tryptophan + oxygen → N-formyl-L-kynurenine  (cytoplasm)
   Genes: BNA2
   Evidence: PMID 12062417
   KEGG R00678; MetaNetX MNXR104944

4. N-formyl-L-kynurenine amidohydrolase, EC 3.5.1.9
   H2O + N-formyl-L-kynurenine → formate + H+ + L-kynurenine  (cytoplasm)
   Genes: BNA7
   Evidence: PMID 18205391
   KEGG R01959; MetaNetX MNXR99596

5. kynurenine 3-monooxygenase, EC 1.14.13.9
   H+ + L-kynurenine + NADPH + oxygen → 3-hydroxy-L-kynurenine + H2O + NADP(+)  (cytoplasm)
   Genes: BNA4
   Evidence: PMID 12062417
   KEGG R01960; MetaNetX MNXR100947

6. 3-hydroxy-L-kynurenine hydrolase, EC 3.7.1.3
   3-hydroxy-L-kynurenine + H2O → 3-hydroxyanthranilate + H+ + L-alanine  (cytoplasm)
   Genes: BNA5
   KEGG R02668; MetaNetX MNXR100656
   Note: model.S(601,40) curated (PR #222)

7. 3-hydroxyanthranilate 3,4-dioxygenase, EC 1.13.11.6
   3-hydroxyanthranilate + oxygen → 2-amino-3-carboxymuconate-6-semialdehyde  (cytoplasm)
   Genes: BNA1
   Evidence: PMID 9539135
   KEGG R02665; MetaNetX MNXR94889
   Note: KEGG ID curated (PR #220) | model.S(601,42) curated (PR #222)

8. spontaneous 2-amino-3-carboxymuconate-6-semialdehyde to quinolinate
   2-amino-3-carboxymuconate-6-semialdehyde → H+ + H2O + quinolinate  (cytoplasm)
   Evidence: PMID 18205391
   KEGG R04293; MetaNetX MNXR103396
   Note: model.S(601,849) curated (PR #222)

9. kynurenine aminotransferase, EC 2.6.1.7
   L-kynurenine + pyruvate ⇌ H2O + L-alanine + kynurenic acid  (cytoplasm)
   Genes: BNA3
   Evidence: PMID 18205391
   KEGG R01959; MetaNetX MNXR132503
   Note: MetaNetX ID curated (PR #220) | alternative MetaNetX ID MNXR99596 (PR #220) | model.S(610,847) curated (PR #222)

10. spontaneous kynurenic acid to quinaldic acid
   2 H+ + NADPH + kynurenic acid → H2O + NADP(+) + quinaldic acid  (cytoplasm)
   Evidence: PMID 18205391
   KEGG R03687; MetaNetX MNXR108341
   Note: MetaNetX ID curated (PR #220) | KEGG ID curated (PR #220) | model.S(951,848) curated (PR #222) | model.S(955,848) curated (PR #222) | model.S(610,848) curated (PR #222) | model.S(601,848) curated (PR #222)

11. 3-hydroxykynurenine aminotransferase (2-oxoglutarate), EC 2.6.1.7
   2-oxoglutarate + 3-hydroxy-L-kynurenine → H2O + L-glutamate + xanthurenate  (cytoplasm)
   Genes: BNA3
   Rhea 65885; KEGG R04171; MetaNetX MNXR162468
   Note: New rxns from databases curation (PR #304)

12. kynurenine aminotransferase (2-oxoglutarate), EC 2.6.1.7
   2-oxoglutarate + L-kynurenine → L-glutamate + 4-(2-aminophenyl)-2,4-dioxobutanoate  (cytoplasm)
   Genes: BNA3
   Rhea 65561; KEGG R12688; MetaNetX MNXR162453
   Note: New rxns from databases curation (PR #304)